One subsystem of ModelinRefCondition_dscl (SystemsBioinformatics/cbmpy), a genome-scale metabolic model of an organism or community that the file does not name: 30 reactions.
The model file names no subsystems; reactions are grouped by the subsystem or pathway that their identifiers have in BiGG, VMH, KEGG or MetaCyc, so a group may be only a fragment of its pathway.

1. stearoyl-CoA desaturase (delta-9 desaturase)
   2 H+ + O2 + Octadecanoyl-ACP (n-C18_0ACP) + 2 Reduced ferredoxin => 2 H2O + cis-octadec-9-enoyl-[acyl-carrier protein] (n-C18_1) + 2 Oxidized ferredoxin  (cytosol)

2. glycerol-3-phosphate acyltransferase (C18_1)
   cis-octadec-9-enoyl-[acyl-carrier protein] (n-C18_1) + Glycerol 3-phosphate => acyl carrier protein + 1-octadec-9-enoyl-sn-glycerol 3-phosphate  (cytosol)

3. 1-octadec-enoyl-sn-glycerol 3-phosphate O-acyltransferase (n-C18_1)
   1-octadec-9-enoyl-sn-glycerol 3-phosphate + cis-octadec-9-enoyl-[acyl-carrier protein] (n-C18_1) => acyl carrier protein + 1,2-dioctadec-9-enoyl-sn-glycerol 3-phosphate  (cytosol)

4. CDP-diacylglycerol synthetase (n-C18_1)
   H+ + 1,2-dioctadec-9-enoyl-sn-glycerol 3-phosphate + CTP => Diphosphate + CDP-1,2-dioctadec-9-enoylglycerol  (cytosol)

5. Phosphatidylglycerol synthase (n-C18_1)
   CDP-1,2-dioctadec-9-enoylglycerol + Glycerol 3-phosphate => H+ + CMP + Phosphatidylglycerophosphate (dioctadec-9-enoyl, n-C18_1)  (cytosol)

6. phosphatidylglycerol phosphate phosphatase (n-C18_1)
   H2O + Phosphatidylglycerophosphate (dioctadec-9-enoyl, n-C18_1) => Phosphate + Phosphatidylglycerol (dioctadec-9-enoyl, n-C18_1)  (cytosol)

7. stearoyl-CoA desaturase (delta-12 desaturase)
   2 H+ + O2 + cis-octadec-9-enoyl-[acyl-carrier protein] (n-C18_1) + 2 Reduced ferredoxin => 2 H2O + linoleoyl-ACP (n-C18_2ACP) + 2 Oxidized ferredoxin  (cytosol)

8. stearoyl-CoA desaturase (delta-6 desaturase)
   2 H+ + O2 + linoleoyl-ACP (n-C18_2ACP) + 2 Reduced ferredoxin => 2 H2O + G-linolenoilACP + 2 Oxidized ferredoxin  (cytosol)

9. 1-octadec-enoyl-sn-glycerol 3-phosphate O-acyltransferase (n-C18_3)
   1-octadec-6-9-12trienoyl-sn-glycerol 3-phosphate + G-linolenoilACP => acyl carrier protein + 1,2-dioctadec-6-9-12-trienoyl-sn-glycerol 3-phosphate  (cytosol)

10. CDP-diacylglycerol synthetase (n-C18_3)
   H+ + 1,2-dioctadec-6-9-12-trienoyl-sn-glycerol 3-phosphate + CTP => Diphosphate + CDP-1,2-dioctadec-6-9-12-trienoylglycerol  (cytosol)

11. Phosphatidylglycerol synthase (n-C18_3)
   CDP-1,2-dioctadec-6-9-12-trienoylglycerol + Glycerol 3-phosphate => H+ + CMP + Phosphatidylglycerophosphate (dioctadec-6-9-12-trienoyl, n-C18_3)  (cytosol)

12. phosphatidylglycerol phosphate phosphatase (n-C18_3)
   H2O + Phosphatidylglycerophosphate (dioctadec-6-9-12-trienoyl, n-C18_3) => Phosphate + Phosphatidylglycerol (dioctadec-6-9-12-trienoyl, n-C18_3)  (cytosol)

13. glycerol-3-phosphate acyltransferase (C18_4)
   G-linolenoilACP + Glycerol 3-phosphate => acyl carrier protein + 1-octadec-6-9-12trienoyl-sn-glycerol 3-phosphate  (cytosol)

14. 1-octadec-enoyl-sn-glycerol 3-phosphate O-acyltransferase (n-C18_2)
   1-octadec-9-12-dienoyl-sn-glycerol 3-phosphate + linoleoyl-ACP (n-C18_2ACP) => acyl carrier protein + 1,2-dioctadec-9-12-dienoyl-sn-glycerol 3-phosphate  (cytosol)

15. CDP-diacylglycerol synthetase (n-C18_2)
   H+ + 1,2-dioctadec-9-12-dienoyl-sn-glycerol 3-phosphate + CTP => Diphosphate + CDP-1,2-dioctadec-9-12-dienoylglycerol  (cytosol)

16. Phosphatidylglycerol synthase (n-C18_2)
   CDP-1,2-dioctadec-9-12-dienoylglycerol + Glycerol 3-phosphate => H+ + CMP + Phosphatidylglycerophosphate (dioctadec-9-12-dienoyl, n-C18_2)  (cytosol)

17. phosphatidylglycerol phosphate phosphatase (n-C18_2)
   H2O + Phosphatidylglycerophosphate (dioctadec-9-12-dienoyl, n-C18_2) => Phosphate + Phosphatidylglycerol (dioctadec-9-12-dienoyl, n-C18_2)  (cytosol)

18. stearoyl-CoA desaturase (delta-15 desaturase)
   2 H+ + O2 + linoleoyl-ACP (n-C18_2ACP) + 2 Reduced ferredoxin => 2 H2O + 2 Oxidized ferredoxin + A-lineloyl-ACP (n-C18_3ACP)  (cytosol)

19. glycerol-3-phosphate acyltransferase (C18_3)
   A-lineloyl-ACP (n-C18_3ACP) + Glycerol 3-phosphate => acyl carrier protein + 1-octadec-9-12-15-trienoyl-sn-glycerol 3-phosphate  (cytosol)

20. 1-octadec-enoyl-sn-glycerol 3-phosphate O-acyltransferase (n-C18_3)
   A-lineloyl-ACP (n-C18_3ACP) + 1-octadec-9-12-15-trienoyl-sn-glycerol 3-phosphate => acyl carrier protein + 1,2-dioctadec-9-12-15-trienoyl-sn-glycerol 3-phosphate  (cytosol)

21. CDP-diacylglycerol synthetase (n-C18_3)
   H+ + 1,2-dioctadec-9-12-15-trienoyl-sn-glycerol 3-phosphate + CTP => Diphosphate + CDP-1,2-dioctadec-9-12-15-trienoylglycerol  (cytosol)

22. Phosphatidylglycerol synthase (n-C18_3)
   CDP-1,2-dioctadec-9-12-15-trienoylglycerol + Glycerol 3-phosphate => H+ + CMP + Phosphatidylglycerophosphate (dioctadec-9-12-15-trienoyl, n-C18_3)  (cytosol)

23. phosphatidylglycerol phosphate phosphatase (n-C18_3)
   H2O + Phosphatidylglycerophosphate (dioctadec-9-12-15-trienoyl, n-C18_3) => Phosphate + Phosphatidylglycerol (dioctadec-9-12-15-trienoyl, n-C18_3)  (cytosol)

24. stearoyl-CoA desaturase (delta-6 desaturase)
   2 H+ + O2 + 2 Reduced ferredoxin + A-lineloyl-ACP (n-C18_3ACP) => 2 H2O + OctadecatetraenoilACP + 2 Oxidized ferredoxin  (cytosol)

25. glycerol-3-phosphate acyltransferase (C18_3)
   OctadecatetraenoilACP + Glycerol 3-phosphate => acyl carrier protein + 1-octadec-6-9-12-15-tetraenoyl-sn-glycerol 3-phosphate  (cytosol)

26. 1-octadec-enoyl-sn-glycerol 3-phosphate O-acyltransferase (n-C18_4)
   1-octadec-6-9-12-15-tetraenoyl-sn-glycerol 3-phosphate + OctadecatetraenoilACP => acyl carrier protein + 1,2-dioctadec-6-9-12-15-tetraenoyl-sn-glycerol 3-phosphate  (cytosol)

27. CDP-diacylglycerol synthetase (n-C18_4)
   H+ + 1,2-dioctadec-6-9-12-15-tetraenoyl-sn-glycerol 3-phosphate + CTP => Diphosphate + CDP-1,2-dioctadec-6-9-12-15-tetraenoylglycerol  (cytosol)

28. Phosphatidylglycerol synthase (n-C18_4)
   CDP-1,2-dioctadec-6-9-12-15-tetraenoylglycerol + Glycerol 3-phosphate => H+ + CMP + Phosphatidylglycerophosphate (dioctadec-6-9-12-15-tetraenoyl, n-C18_4)  (cytosol)

29. phosphatidylglycerol phosphate phosphatase (n-C18_4)
   H2O + Phosphatidylglycerophosphate (dioctadec-6-9-12-15-tetraenoyl, n-C18_4) => Phosphate + Phosphatidylglycerol (dioctadec-6-9-12-15-tetraenoyl, n-C18_4)  (cytosol)

30. glycerol-3-phosphate acyltransferase (C18_2)
   linoleoyl-ACP (n-C18_2ACP) + Glycerol 3-phosphate => acyl carrier protein + 1-octadec-9-12-dienoyl-sn-glycerol 3-phosphate  (cytosol)

Subsystem: Fatty acid biosynthesis